# Cardiolipin Biosynthesis CL(12:0/15:0/15:0/24:0) (PW191999)

Organism: Homo sapiens
Category: Metabolic

## Summary
Cardiolipin (CL) is an important component of the inner mitochondrial membrane where it constitutes about 20% of the total lipid composition. It is essential for the optimal function of numerous enzymes that are involved in mitochondrial energy metabolism (Wikipedia). Cardiolipin biosynthesis occurs mainly in the mitochondria, but there also exists an alternative synthesis route for CDP-diacylglycerol that takes place in the endoplasmic reticulum. This second route may supplement this pathway. All membrane-localized enzymes are coloured dark green in the image. First, dihydroxyacetone phosphate (or glycerone phosphate) from glycolysis is used by the cytosolic enzyme glycerol-3-phosphate dehydrogenase [NAD(+)] to synthesize sn-glycerol 3-phosphate. Second, the mitochondrial outer membrane enzyme glycerol-3-phosphate acyltransferase esterifies an acyl-group to the sn-1 position of sn-glycerol 3-phosphate to form 1-acyl-sn-glycerol 3-phosphate (lysophosphatidic acid or LPA). Third, the enzyme 1-acyl-sn-glycerol-3-phosphate acyltransferase converts LPA into phosphatidic acid (PA or 1,2-diacyl-sn-glycerol 3-phosphate) by esterifying an acyl-group to the sn-2 position of the glycerol backbone. PA is then transferred to the inner mitochondrial membrane to continue cardiolipin synthesis. Fourth, magnesium-dependent phosphatidate cytidylyltransferase catalyzes the conversion of PA into CDP-diacylglycerol. Fifth, CDP-diacylglycerol--glycerol-3-phosphate 3-phosphatidyltransferase synthesizes phosphatidylglycerophosphate (PGP). Sixth, phosphatidylglycerophosphatase and protein-tyrosine phosphatase dephosphorylates PGP to form phosphatidylglycerol (PG). Last, cardiolipin synthase catalyzes the synthesis of cardiolipin by transferring a phosphatidyl group from a second CDP-diacylglycerol to PG. It requires a divalent metal cation cofactor.

## Proteins
Glycerol-3-phosphate dehydrogenase [NAD(+)], cytoplasmic (GPD1, P21695); 1-Acyl-sn-glycerol-3-phosphate acyltransferase epsilon (AGPAT5, Q9NUQ2); Phosphatidate cytidylyltransferase 2 (CDS2, O95674); CDP-diacylglycerol--glycerol-3-phosphate 3-phosphatidyltransferase, mitochondrial (PGS1, Q32NB8); Phosphatidylglycerophosphatase and protein-tyrosine phosphatase 1 (PTPMT1, Q8WUK0); Cardiolipin synthase (CRLS1, Q9UJA2); Glycerol-3-phosphate acyltransferase

## Genes in the diagram
GPAM

## Metabolites
CDP-DG(12:0/15:0); CDP-DG(15:0/24:0); CL(12:0/15:0/15:0/24:0); Coenzyme A; Cytidine monophosphate; Cytidine triphosphate; Dihydroxyacetone phosphate; Glycerol 3-phosphate; Hydrogen Ion; Lauroyl-CoA; LysoPA(12:0/0:0); NAD; NADH; PA(12:0/15:0); Pentadecanoyl-CoA; PG(16:0/16:0); PGP(12:0/15:0); Phosphate; Pyrophosphate; Water

## Reactions among these elements
1. Dihydroxyacetone phosphate + NADH => Glycerol 3-phosphate + NAD; enzyme: Glycerol-3-phosphate dehydrogenase [NAD(+)], cytoplasmic (GPD1)
2. Lauroyl-CoA + Glycerol 3-phosphate => Coenzyme A + LysoPA(12:0/0:0); enzyme: Glycerol-3-phosphate acyltransferase (GPAM), glycerol-3-phosphate acyltransferase

## References
PMID 16678169, PMID 21173190, PMID 22409430, PMID 16460752